Peptidoglycan biosynthesis in Megasphaera sp. ASD88 & An286 & AJH120 (metagenomic species pangenome msp_0700)
Subsystem of Gut microbiome atlas model msp_0700, a genome-scale metabolic model of Megasphaera sp. ASD88 & An286 & AJH120 (metagenomic species pangenome msp_0700). It holds 8 reactions.
The model file names no subsystems; reactions are grouped by the subsystem or pathway that their identifiers have in BiGG, VMH, KEGG or MetaCyc, so a group may be only a fragment of its pathway.

- ATP + Ala-Ala + UDP-N-acetylmuramoyl-L-alanyl-D-glutamyl-L-lysine → ADP + Phosphate + H+ + UDP-N-acetylmuramoyl-L-alanyl-D-glutamyl-L-lysyl-D-alanyl-D-alanine in the cytosol. UDP-N-acetylmuramoyl-L-alanyl-D-glutamyl-L-lysine:alanyl-D-alanine (EC 6.3.2.10), no gene assigned.
- ATP + Ala-Ala + UDP-N-acetylmuramoyl-L-alanyl-gamma-D-glutamyl-L-lysine → ADP + Phosphate + H+ + UDPMurAc(oyl-L-Ala-D-gamma-Glu-L-Lys-D-Ala-D-Ala) in the cytosol. UDP-N-acetylmuramoyl-L-alanyl-D-glutamyl-L-lysine:alanyl-D-alanine (EC 6.3.2.10), no gene assigned.
- Undecaprenylphosphate + UDPMurAc(oyl-L-Ala-D-gamma-Glu-L-Lys-D-Ala-D-Ala) ⇌ UMP + MurAc(oyl-L-Ala-D-gamma-Glu-L-Lys-D-Ala-D-Ala)-diphospho- undecaprenol in the cytosol. UDPMurAc(oyl-L-Ala-D-gamma-Glu-L-Lys-D-Ala-D-Ala):undecaprenyl- (EC 2.7.8.13), no gene assigned.
- Undecaprenylphosphate + UDP-N-acetylmuramoyl-L-alanyl-D-glutamyl-6-carboxy-L-lysyl-D-alanyl- D-alanine ⇌ UMP + Undecaprenyl-diphospho-N-acetylmuramoyl-L-alanyl-D-glutamyl-meso-2-6-diaminopimeloyl-D-alanyl-D-alanine in the cytosol. UDPMurAc(oyl-L-Ala-D-gamma-Glu-L-Lys-D-Ala-D-Ala):undecaprenyl- (EC 2.7.8.13), no gene assigned.
- UDP-N-acetylglucosamine + Undecaprenyl-diphospho-N-acetylmuramoyl-L-alanyl-D-glutamyl-meso-2-6-diaminopimeloyl-D-alanyl-D-alanine ⇌ UDP + Undecaprenyl-diphospho-N-acetylmuramoyl--N-acetylglucosamine-L-ala-D-glu-meso-2-6-diaminopimeloyl-D-ala-D-ala in the cytosol. UDP-N-acetylglucosamine-N-acetylmuramyl-(pentapeptide)pyrophosphoryl-undecaprenol N-acetylglucosamine transferase (EC 2.4.1.227), no gene assigned.
- UDP-N-acetylglucosamine + MurAc(oyl-L-Ala-D-gamma-Glu-L-Lys-D-Ala-D-Ala)-diphospho- undecaprenol ⇌ UDP + Undecaprenyl-diphospho-N-acetylmuramoyl-(N-acetylglucosamine)-L-alanyl-gamma-D-glutamyl-L-lysyl-D-alanyl-D-alanine in the cytosol. UDP-N-acetylglucosamine-N-acetylmuramyl-(pentapeptide)pyrophosphoryl-undecaprenol N-acetylglucosamine transferase (EC 2.4.1.227), no gene assigned.
- ATP + NH3 + Undecaprenyl-diphospho-N-acetylmuramoyl-(N-acetylglucosamine)-L-alanyl-gamma-D-glutamyl-L-lysyl-D-alanyl-D-alanine → ADP + Phosphate + H+ + Undecaprenyl-diphospho-N-acetylmuramoyl-(N-acetylglucosamine)-L-alanyl-D-isoglutaminyl-L-lysyl-D-alanyl-D-alanine in the cytosol. Undecaprenyl-diphospho-N-acetylmuramoyl-(N-acetylglucosamine)- (EC 6.3.1.2), no gene assigned.
- H2O + Bactoprenyl diphosphate → Phosphate + H+ + Undecaprenylphosphate in the cytosol. Undecaprenyl-diphosphate phosphohydrolase (EC 3.6.1.27), no gene assigned.